Gut microbiome atlas model msp_0674: Chloroalkane and chloroalkene degradation
Organism: [Eubacterium] sp. 2789STDY5834909 (metagenomic species pangenome msp_0674)
6 reactions.
The model file names no subsystems; reactions are grouped by the subsystem or pathway that their identifiers have in BiGG, VMH, KEGG or MetaCyc, so a group may be only a fragment of its pathway.

1. Chloroacetaldehyde:NAD+ oxidoreductase (rxn03598), EC 1.2.1.3
   H2O + NAD + 2-Chloroethanal => NADH + 2 H+ + Chloroacetic acid  (cytosol)

2. rxn06926, EC 1.18.6.1
   H2O + ATP + H+ + Ethyne + Reducedferredoxin <=> ADP + Phosphate + Ethylene + Oxidizedferredoxin  (cytosol)

3. trans-3-Chloro-2-propene-1-ol:NAD+ oxidoreductase (rxn14054), EC 1.1.1.1
   NAD + trans-3-Chloro-2-propene-1-ol <=> NADH + H+ + 3-Chloroallyl aldehyde  (cytosol)

4. rxn03552, EC 1.2.1.3
   H2O + 3-Chloroallyl aldehyde => 3 H+ + trans-3-Chloroacrylic acid  (cytosol)

5. cis-3-Chloro-2-propene-1-ol:NAD+ oxidoreductase (rxn14089), EC 1.1.1.1
   NAD + cis-3-Chloro-2-propene-1-ol <=> NADH + H+ + cis-3-Chloroallyl aldehyde  (cytosol)

6. rxn06890, EC 1.2.1.3
   H2O + cis-3-Chloroallyl aldehyde => 3 H+ + cis-3-Chloroacrylic acid  (cytosol)